A KEGG organism pathway
Organism: Methanoregula sp. SKADARSKE-2 (Prokaryotes > Archaea > Methanobacteriota > Methanoregula)
Derived from the reference map by orthology, which does not show that the pathway is active here.
Only part of this genome's gene assignments is listed here.

Reaction sequence 1 (genes listed for only part of it):
Step 1: CO2 <=> Formylmethanofuran. Reaction R03015.
Step 2: Formylmethanofuran => 5-Formyl-5,6,7,8-tetrahydromethanopterin. Reaction R03390.
Step 3: 5-Formyl-5,6,7,8-tetrahydromethanopterin <=> 5,10-Methenyltetrahydromethanopterin. Reaction R03464.
Step 4: 5,10-Methenyltetrahydromethanopterin => 5,10-Methylenetetrahydromethanopterin. 5,10-Methylenetetrahydromethanopterin + Coenzyme F420 + H+ <=> 5,10-Methenyltetrahydromethanopterin + Reduced coenzyme F420 (R04456, EC 1.5.98.1). Catalysed by methylenetetrahydromethanopterin dehydrogenase: METHP_00437.
Step 5: 5,10-Methylenetetrahydromethanopterin => 5-Methyl-5,6,7,8-tetrahydromethanopterin. Reaction R04464.
Step 6: 5-Methyl-5,6,7,8-tetrahydromethanopterin + Coenzyme M => 2-(Methylthio)ethanesulfonate. 5-Methyl-5,6,7,8-tetrahydromethanopterin + Coenzyme M + 2 Sodium cation(side 1) <=> 5,6,7,8-Tetrahydromethanopterin + 2-(Methylthio)ethanesulfonate + 2 Sodium cation(side 2) (R04347, EC 7.2.1.4). Catalysed by tetrahydromethanopterin S-methyltransferase subunit H: METHP_00399.
Step 7: 2-(Methylthio)ethanesulfonate + Coenzyme B => Methane + Coenzyme M 7-mercaptoheptanoylthreonine-phosphate heterodisulfide. Coenzyme B + 2-(Methylthio)ethanesulfonate <=> Coenzyme M 7-mercaptoheptanoylthreonine-phosphate heterodisulfide + Methane (R04541, EC 2.8.4.1). Catalysed by methyl-coenzyme M reductase alpha subunit: METHP_00388; methyl-coenzyme M reductase beta subunit: METHP_00384; methyl-coenzyme M reductase gamma subunit: METHP_00387.
Step 8: Coenzyme M 7-mercaptoheptanoylthreonine-phosphate heterodisulfide => Coenzyme B + Coenzyme M. Coenzyme B + Coenzyme M + 2 Oxidized ferredoxin <=> Coenzyme M 7-mercaptoheptanoylthreonine-phosphate heterodisulfide + 2 Reduced ferredoxin + 2 H+ (R11931, EC 1.8.7.3). Catalysed by heterodisulfide reductase subunit B2: METHP_00377. Alternatively: Coenzyme B + Coenzyme M + 2 Coenzyme F420 + 2 Reduced ferredoxin + 2 H+ <=> Coenzyme M 7-mercaptoheptanoylthreonine-phosphate heterodisulfide + 2 Reduced coenzyme F420 + 2 Oxidized ferredoxin (R11928, EC 1.8.98.4). Catalysed by heterodisulfide reductase subunit B2: METHP_00377. Alternatively: Coenzyme B + Coenzyme M + 2 Reduced ferredoxin + 2 H+ <=> Coenzyme M 7-mercaptoheptanoylthreonine-phosphate heterodisulfide + 2 Oxidized ferredoxin + 2 Hydrogen (R11943, EC 1.8.98.5). Catalysed by heterodisulfide reductase subunit B2: METHP_00377. Alternatively: Coenzyme B + Coenzyme M + 2 Reduced ferredoxin + 2 CO2 + 2 H+ <=> Coenzyme M 7-mercaptoheptanoylthreonine-phosphate heterodisulfide + 2 Oxidized ferredoxin + 2 Formate (R11944, EC 1.8.98.6). Catalysed by heterodisulfide reductase subunit B2: METHP_00377.

Further reactions:
* Acetoacetyl-CoA <=> Acetyl-CoA. 2 Acetyl-CoA <=> CoA + Acetoacetyl-CoA (R00238, EC 2.3.1.9). Catalysed by acetyl-CoA C-acetyltransferase: METHP_00741.
* D-Glyceraldehyde 3-phosphate + Glycerone phosphate <=> D-Fructose 1,6-bisphosphate. D-Fructose 1,6-bisphosphate <=> Glycerone phosphate + D-Glyceraldehyde 3-phosphate (R01068, EC 4.1.2.13). Catalysed by fructose-bisphosphate aldolase, class II: METHP_00037; fructose-bisphosphate aldolase / 2-amino-3,7-dideoxy-D-threo-hept-6-ulosonate synthase: METHP_00019.
* D-Erythrose 4-phosphate + Glycerone phosphate => Sedoheptulose 1,7-bisphosphate. Sedoheptulose 1,7-bisphosphate <=> Glycerone phosphate + D-Erythrose 4-phosphate (R01829, EC 4.1.2.13). Catalysed by fructose-bisphosphate aldolase, class II: METHP_00037.
* Pyruvate => Oxaloacetate. ATP + Pyruvate + HCO3- <=> ADP + Orthophosphate + Oxaloacetate (R00344, EC 6.4.1.1). Catalysed by pyruvate carboxylase subunit A: METHP_00114.
* Links Coenzyme M + 5-Methyl-H4SPT and 2-(Methylthio)ethanesulfonate + Tetrahydrosarcinapterin. 5-Methyl-H4SPT + Coenzyme M + 2 Sodium cation(side 1) <=> Tetrahydrosarcinapterin + 2-(Methylthio)ethanesulfonate + 2 Sodium cation(side 2) (R12291, EC 7.2.1.4). Catalysed by tetrahydromethanopterin S-methyltransferase subunit H: METHP_00399.

The pathway described above: Carbon metabolism - Methanoregula sp. SKADARSKE-2
KEGG pathway mesk01200
Class: Pathway map

Modules complete in this genome:
* Methanogenesis, CO2 => methane (M00567)
